Cardiolipin Biosynthesis CL(22:5(4Z,7Z,10Z,13Z,16Z)/16:1(9Z)/18:4(6Z,9Z,12Z,15Z)/20:4(5Z,8Z,11Z,14Z)) (SMP0236839)

Organism: Homo sapiens
Category: Metabolite Pathway / Metabolic

Reactions among these elements
1. Dihydroxyacetone phosphate + NADH => Glycerol 3-phosphate + NAD; catalysed by Glycerol-3-phosphate dehydrogenase [NAD(+)], cytoplasmic (GPD1)
2. Osbondoyl-CoA + Glycerol 3-phosphate => Coenzyme A + LysoPA(22:5(4Z,7Z,10Z,13Z,16Z)/0:0); catalysed by Glycerol-3-phosphate acyltransferase (GPAM)
3. LysoPA(22:5(4Z,7Z,10Z,13Z,16Z)/0:0) + Palmitoleyl-CoA => PA(22:5(4Z,7Z,10Z,13Z,16Z)/16:1(9Z)) + Coenzyme A; catalysed by 1-Acyl-sn-glycerol-3-phosphate acyltransferase epsilon (AGPAT5)
4. Cytidine triphosphate + PA(22:5(4Z,7Z,10Z,13Z,16Z)/16:1(9Z)) => Pyrophosphate + CDP-DG(22:5(4Z,7Z,10Z,13Z,16Z)/16:1(9Z)); catalysed by Phosphatidate cytidylyltransferase 2 (CDS2)
5. CDP-DG(22:5(4Z,7Z,10Z,13Z,16Z)/16:1(9Z)) + Glycerol 3-phosphate => PGP(22:5(4Z,7Z,10Z,13Z,16Z)/16:1(9Z)) + Cytidine monophosphate; catalysed by CDP-diacylglycerol--glycerol-3-phosphate 3-phosphatidyltransferase, mitochondrial (PGS1)

Proteins
Glycerol-3-phosphate dehydrogenase [NAD(+)], cytoplasmic (GPD1, P21695); 1-Acyl-sn-glycerol-3-phosphate acyltransferase epsilon (AGPAT5, Q9NUQ2); Phosphatidate cytidylyltransferase 2 (CDS2, O95674); CDP-diacylglycerol--glycerol-3-phosphate 3-phosphatidyltransferase, mitochondrial (PGS1, Q32NB8); Phosphatidylglycerophosphatase and protein-tyrosine phosphatase 1 (PTPMT1, Q8WUK0); Cardiolipin synthase (CRLS1, Q9UJA2); Glycerol-3-phosphate acyltransferase

Genes in the diagram
GPAM

Metabolites
CDP-DG(22:5(4Z,7Z,10Z,13Z,16Z)/16:1(9Z)); Coenzyme A; Cytidine monophosphate; Cytidine triphosphate; Dihydroxyacetone phosphate; Glycerol 3-phosphate; Hydrogen Ion; LysoPA(22:5(4Z,7Z,10Z,13Z,16Z)/0:0); NAD; NADH; Osbondoyl-CoA; PA(22:5(4Z,7Z,10Z,13Z,16Z)/16:1(9Z)); Palmitoleyl-CoA; PG(16:0/16:0); PGP(22:5(4Z,7Z,10Z,13Z,16Z)/16:1(9Z)); Phosphate; Pyrophosphate; Water

Description
Cardiolipin (CL) is an important component of the inner mitochondrial membrane where it constitutes about 20% of the total lipid composition. It is essential for the optimal function of numerous enzymes that are involved in mitochondrial energy metabolism (Wikipedia). Cardiolipin biosynthesis occurs mainly in the mitochondria, but there also exists an alternative synthesis route for CDP-diacylglycerol that takes place in the endoplasmic reticulum. This second route may supplement this pathway. All membrane-localized enzymes are coloured dark green in the image. First, dihydroxyacetone phosphate (or glycerone phosphate) from glycolysis is used by the cytosolic enzyme glycerol-3-phosphate dehydrogenase [NAD(+)] to synthesize sn-glycerol 3-phosphate. Second, the mitochondrial outer membrane enzyme glycerol-3-phosphate acyltransferase esterifies an acyl-group to the sn-1 position of sn-glycerol 3-phosphate to form 1-acyl-sn-glycerol 3-phosphate (lysophosphatidic acid or LPA). Third, the enzyme 1-acyl-sn-glycerol-3-phosphate acyltransferase converts LPA into phosphatidic acid (PA or 1,2-diacyl-sn-glycerol 3-phosphate) by esterifying an acyl-group to the sn-2 position of the glycerol backbone. PA is then transferred to the inner mitochondrial membrane to continue cardiolipin synthesis. Fourth, magnesium-dependent phosphatidate cytidylyltransferase catalyzes the conversion of PA into CDP-diacylglycerol. Fifth, CDP-diacylglycerol--glycerol-3-phosphate 3-phosphatidyltransferase synthesizes phosphatidylglycerophosphate (PGP). Sixth, phosphatidylglycerophosphatase and protein-tyrosine phosphatase dephosphorylates PGP to form phosphatidylglycerol (PG). Last, cardiolipin synthase catalyzes the synthesis of cardiolipin by transferring a phosphatidyl group from a second CDP-diacylglycerol to PG. It requires a divalent metal cation cofactor.

References
PMID 16678169, PMID 21173190, PMID 22409430, PMID 16460752, PMID 24549054, PMID 7772607, PMID 14702039, PMID 17974005